tRNA charging in an organism or community that the file does not name
Subsystem of miBC2022_Anaerotardibacter_muris_CLA_AA_M13-draft (thh32/MiMiC2), a genome-scale metabolic model of an organism or community that the file does not name. It holds 20 reactions and 21 genes.

- ATP + L-Tyrosine + tRNA(Tyr) <=> H+ + AMP + PPi + L-Tyrosyl-tRNA(Tyr) in the cytosol. L-Tyrosine:tRNA(Tyr) ligase (AMP-forming) (EC 6.1.1.1), encoded by NODE_1_length_475860_cov_74.251346_327005_325839.
- ATP + L-Alanine + tRNA(Ala) <=> H+ + AMP + PPi + L-Alanyl-tRNA in the cytosol. L-Alanine:tRNA(Ala) ligase (AMP-forming) (EC 6.1.1.7), encoded by NODE_8_length_82720_cov_50.464068_69125_71731.
- ATP + L-Arginine + tRNA(Arg) <=> H+ + AMP + PPi + L-Arginyl-tRNA in the cytosol. L-Arginine:tRNA(Arg) ligase (AMP-forming) (EC 6.1.1.19), encoded by NODE_3_length_236490_cov_50.923722_79414_81021.
- ATP + L-Asparagine + tRNA(Asn) <=> H+ + AMP + PPi + Asn-tRNA(Asn) in the cytosol. L-Asparagine:tRNA(Asn) ligase (AMP-forming) (EC 6.1.1.22), no gene assigned.
- ATP + L-Cysteine + tRNA(Cys) <=> H+ + AMP + PPi + L-Cysteinyl-tRNA(Cys) in the cytosol. L-Cysteine:tRNA(Cys) ligase (AMP-forming) (EC 6.1.1.16), encoded by NODE_1_length_475860_cov_74.251346_457793_456276.
- ATP + L-Glutamine + tRNA(Gln) <=> H+ + AMP + PPi + Gln-tRNA(Gln) in the cytosol. L-Glutamine:tRNA(Gln) ligase (AMP-forming) (EC 6.1.1.18), no gene assigned.
- ATP + Glycine + tRNA(Gly) => H+ + AMP + PPi + Glycyl-tRNA(Gly) in the cytosol. Glycine:tRNA(Gly) ligase (AMP-forming) (EC 6.1.1.14), encoded by NODE_3_length_236490_cov_50.923722_18633_19478 and NODE_3_length_236490_cov_50.923722_19554_21596.
- ATP + L-Histidine + tRNA(His) <=> H+ + AMP + PPi + L-Histidyl-tRNA(His) in the cytosol. L-Histidine:tRNA(His) ligase (AMP-forming) (EC 6.1.1.21), encoded by NODE_3_length_236490_cov_50.923722_66152_67450.
- ATP + L-Isoleucine + tRNA(Ile) => H+ + AMP + PPi + L-Isoleucyl-tRNA(Ile) in the cytosol. L-Isoleucine:tRNA(Ile) ligase (AMP-forming) (EC 6.1.1.5), encoded by NODE_3_length_236490_cov_50.923722_191632_188837 or NODE_8_length_82720_cov_50.464068_7801_10425.
- ATP + L-Leucine + tRNA(Leu) <=> H+ + AMP + PPi + L-Leucyl-tRNA in the cytosol. L-Leucine:tRNA(Leu) ligase (AMP-forming) (EC 6.1.1.4), encoded by NODE_2_length_297936_cov_54.711142_146797_144242.
- ATP + L-Methionine + tRNA(Met) <=> H+ + AMP + PPi + L-Methionyl-tRNA in the cytosol. L-Methionine:tRNAMet ligase (AMP-forming) (EC 6.1.1.10), encoded by NODE_3_length_236490_cov_50.923722_114168_115679.
- ATP + L-Phenylalanine + tRNA(Phe) <=> H+ + AMP + PPi + L-Phenylalanyl-tRNA(Phe) in the cytosol. L-Phenylalanine:tRNA(Ala) ligase (AMP-forming) (EC 6.1.1.20), encoded by NODE_2_length_297936_cov_54.711142_44414_43431 and NODE_2_length_297936_cov_54.711142_43225_40763.
- ATP + L-Proline + tRNA(Pro) <=> 2 H+ + AMP + PPi + L-Prolyl-tRNA(Pro) in the cytosol. L-Proline:tRNA(Pro) ligase (AMP-forming) (EC 6.1.1.15), encoded by NODE_1_length_475860_cov_74.251346_150856_149165.
- ATP + L-Serine + tRNA(Ser) <=> 2 H+ + AMP + PPi + L-Seryl-tRNA(Ser) in the cytosol. L-Serine:tRNA(Ser) ligase (AMP-forming) (EC 6.1.1.11), encoded by NODE_1_length_475860_cov_74.251346_377733_376480.
- ATP + L-Threonine + tRNA(Thr) <=> 2 H+ + AMP + PPi + L-Threonyl-tRNA(Thr) in the cytosol. L-Threonine:tRNA(Thr) ligase (AMP-forming) (EC 6.1.1.3), encoded by NODE_8_length_82720_cov_50.464068_11061_12941.
- ATP + L-Tryptophan + tRNA(Trp) => H+ + AMP + PPi + L-Tryptophanyl-tRNA(Trp) in the cytosol. L-Tryptophan -tRNA(Trp) ligase (AMP-forming) (EC 6.1.1.2), encoded by NODE_4_length_184267_cov_51.118079_42550_41597.
- ATP + L-Valine + tRNA(Val) <=> H+ + AMP + PPi + L-Valyl-tRNA(Val) in the cytosol. L-Valine:tRNAVal ligase (AMP-forming) (EC 6.1.1.9), encoded by NODE_3_length_236490_cov_50.923722_191632_188837 or NODE_8_length_82720_cov_50.464068_7801_10425.
- ATP + L-Aspartate + tRNA(Asp) <=> H+ + AMP + PPi + L-Aspartyl-tRNA(Asp) in the cytosol. L-Aspartate:tRNA(Asp) ligase (AMP-forming) (EC 6.1.1.23), encoded by NODE_3_length_236490_cov_50.923722_67660_69402.
- ATP + L-Glutamate + tRNA-Glu => H+ + AMP + PPi + L-Glutamyl-tRNA-Glu in the cytosol. L-Glutamate:tRNA(Glu) ligase (AMP-forming) (EC 6.1.1.24), encoded by NODE_1_length_475860_cov_74.251346_271182_267415 or NODE_4_length_184267_cov_51.118079_102684_104138.
- ATP + L-Lysine + tRNA(Lys) <=> H+ + AMP + PPi + L-Lysine-tRNA (Lys) in the cytosol. Lysyl-tRNA synthetase (EC 6.1.1.6), encoded by NODE_1_length_475860_cov_74.251346_464665_463217.